One subsystem of ModelinRefCondition_biliverd (SystemsBioinformatics/cbmpy), a genome-scale metabolic model of an organism or community that the file does not name: 7 reactions.
The model file names no subsystems; reactions are grouped by the subsystem or pathway that their identifiers have in BiGG, VMH, KEGG or MetaCyc, so a group may be only a fragment of its pathway.

reaction | equation | compartment | EC | gene rule | PMID
isocitrate dehydrogenase (NADP) | Nicotinamide adenine dinucleotide phosphate + Isocitrate => CO2 + Nicotinamide adenine dinucleotide phosphate - reduced + 2-Oxoglutarate | cytosol | - | - | -
2 oxoglutarate decarboxylase | 2-Oxoglutarate + H+ => CO2 + Succinic semialdehyde | cytosol | 4.1.1.71 | - | -
Succinate dehydrogenase | Succinate [cytosol] + Flavin adenine dinucleotide oxidized [cytosol] <=> FADH2 [extracellular space] + Fumarate [cytosol] | several | 1.3.5.1 | - | -
fumarase | H2O + Fumarate <=> L-Malate | cytosol | 4.2.1.2 | - | -
malate dehydrogenase | Nicotinamide adenine dinucleotide + L-Malate <=> H+ + Nicotinamide adenine dinucleotide - reduced + Oxaloacetate | cytosol | 1.1.1.299, 1.1.1.37 | - | -
citrate synthase | H2O + Acetyl-CoA + Oxaloacetate => H+ + Coenzyme A + Citrate | cytosol | 2.3.3.1, 2.3.3.16, 2.3.3.3 | - | -
succinyl-CoA synthetase (ADP-forming) | ATP + Coenzyme A + Succinate <=> ADP + Phosphate + Succinyl-CoA | cytosol | 6.2.1.5 | - | -

Subsystem: Citric Acid Cycle